One subsystem of Unified Creole Potato Metabolic Model (oquinterol/GEMs-Phureja-Creole), a genome-scale metabolic model of an organism or community that the file does not name: 3 reactions.
The model file names no subsystems; reactions are grouped by the subsystem or pathway that their identifiers have in BiGG, VMH, KEGG or MetaCyc, so a group may be only a fragment of its pathway.

1. ATP:NADH 2'-phosphotransferase, EC 2.7.1.86
   ATP + NADH ⇌ NADPH + ADP + H+  (cytosol)

2. ATP:NADH 2'-phosphotransferase, EC 2.7.1.86
   ATP + NADH ⇌ NADPH + ADP + H+  (compartment x0)

3. RXN-7703, EC 3.1.3.-
   H2O + NADPH ⇌ NADH + Phosphate  (cytosol)

Subsystem: NAD/NADH phosphorylation and dephosphorylation